Vitamin B6 metabolism in Lachnospiraceae bacterium 1 4 56FAA
Subsystem of AGORA2 Lachnospiraceae bacterium 1 4 56FAA, a genome-scale metabolic model of Lachnospiraceae bacterium 1 4 56FAA, version 2.01. It holds 6 reactions and 8 genes.
Reactions are grouped by the subsystem they have in other AGORA2 strains.

- H2O + O-Phospho-4-hydroxy-L-threonine -> 4-Hydroxy-L-threonine + phosphate in the cytoplasm. 4-Hydroxy-L-threonine synthase (EC 4.2.3.1), encoded by HMPREF0988_RS08625.
- D-Erythrose 4-phosphate + H2O + NAD+ <-> 4-Phospho-D-erythronate + 2 H+ + NADH in the cytoplasm. Erythrose 4-phosphate dehydrogenase (EC 1.2.1.72), encoded by HMPREF0988_RS11345.
- Glyceraldehyde 3-phosphate + L-glutamine + D-ribulose 5-phosphate(2-) -> L-glutamate + 3 H2O + H+ + phosphate + Pyridoxal 5-phosphate in the cytoplasm. Pyridoxine biosynthesis glutamine amidotransferase (EC 2.4.2.-), no gene assigned.
- ATP + Pyridoxamine -> ADP + H+ + Pyridoxamine 5-phosphate in the cytoplasm. Pyridoxamine Kinase (EC 2.7.1.35), encoded by HMPREF0988_RS07210 or HMPREF0988_RS16420 or HMPREF0988_RS04935 or HMPREF0988_RS07695 or HMPREF0988_RS16320 or HMPREF0988_RS16340.
- ATP + Pyridoxal -> ADP + H+ + Pyridoxal 5-phosphate in the cytoplasm. Pyridoxal Kinase (EC 2.7.1.35), encoded by HMPREF0988_RS16320 or HMPREF0988_RS16340 or HMPREF0988_RS16420 or HMPREF0988_RS07210 or HMPREF0988_RS07695 or HMPREF0988_RS04935.
- ATP + Pyridoxine -> ADP + H+ + Pyridoxine 5-phosphate in the cytoplasm. Pyridoxine Kinase (EC 2.7.1.35), encoded by HMPREF0988_RS16320 or HMPREF0988_RS16340 or HMPREF0988_RS07210 or HMPREF0988_RS16420 or HMPREF0988_RS04935 or HMPREF0988_RS07695.